Biosynthesis of antibiotics in Yarrowia lipolytica (part 1 of 2)
Subsystem of v4.1.2 (Halion1/dFBA-Y.lipo), a genome-scale metabolic model of Yarrowia lipolytica. It holds 279 reactions and 200 genes.

reaction | equation | compartment | EC | gene rule | PMID
2-deoxy-D-arabino-heptulosonate 7-phosphate synthetase | D-erythrose 4-phosphate + H2O + phosphoenolpyruvate → 7-phospho-2-dehydro-3-deoxy-D-arabino-heptonic acid + phosphate | mitochondrion | 2.5.1.54 | YALI0B20020g or YALI0C06952g | -
2-oxo-4-methyl-3-carboxypentanoate decarboxylation | (2S)-2-isopropyl-3-oxosuccinate + H+ → 4-methyl-2-oxopentanoate + CO2 | cytoplasm | 2.6.1.42 | YALI0F19910g | -
4-methyl-2-oxopentanoate decarboxylase | 4-methyl-2-oxopentanoate + H+ → 3-methylbutanal + CO2 | cytoplasm | 4.1.1.- | YALI0D10131g | 12902239
aldehyde dehydrogenase (isoamyl alcohol, NAD) | 3-methylbutanal + H+ + NADH → isoamylol + NAD | cytoplasm | 1.1.1.-, 1.1.1.1, 1.1.1.284 | YALI0A15147g or YALI0A16379g or YALI0D25630g or YALI0E07766g or YALI0E17787g or YALI0F09603g | 12702265
leucine transaminase | 2-oxoglutarate + L-leucine ⇌ 4-methyl-2-oxopentanoate + L-glutamate | cytoplasm | 2.6.1.42 | YALI0F19910g | 9748245
2-aminoadipate transaminase | 2-oxoadipic acid + L-glutamate ⇌ 2-oxoglutarate + L-2-aminoadipate | cytoplasm | 2.6.1.39, 2.6.1.57, 2.6.1.7 | YALI0E08360g or YALI0E20977g or YALI0E28787g | 10714900, 19342587
aspartate transaminase | 2-oxoglutarate + L-aspartate ⇌ L-glutamate + oxaloacetate | cytoplasm | 2.6.1.1 | YALI0B02178g or YALI0F29337g | 1859361
glutamate 5-kinase | ATP + L-glutamate → ADP + L-gamma-glutamyl phosphate | cytoplasm | 2.7.2.11 | YALI0A19206g | -
glutamate-5-semialdehyde dehydrogenase | H+ + L-gamma-glutamyl phosphate + NADPH → L-glutamic 5-semialdehyde + NADP(+) + phosphate | cytoplasm | 1.2.1.41 | YALI0E30481g | -
aldehyde dehydrogenase (acetaldehyde, NADP) | acetaldehyde + H2O + NADP(+) → acetate + 2 H+ + NADPH | cytoplasm | 1.2.1.4 | YALI0C03025g or YALI0D07942g or YALI0E00264g or YALI0F04444g | 15256563
acetyl-CoA synthetase | acetate + ATP + CoA → acetyl-CoA + AMP + diphosphate | cytoplasm | 6.2.1.1 | YALI0F05962g | 8910545
acetyl-CoA C-acetyltransferase | 2 acetyl-CoA → acetoacetyl-CoA + CoA | cytoplasm | 2.3.1.9 | YALI0B08536g or YALI0E11099g | -
hydroxymethylglutaryl CoA synthase | acetoacetyl-CoA + acetyl-CoA + H2O → 3-hydroxy-3-methylglutaryl-CoA + CoA + H+ | cytoplasm | 2.3.3.10 | YALI0F30481g | -
hydroxymethylglutaryl CoA reductase | 3-hydroxy-3-methylglutaryl-CoA + 2 H+ + 2 NADPH → (R)-mevalonate + CoA + 2 NADP(+) | cytoplasm | 1.1.1.34 | YALI0E04807g | -
mevalonate kinase (atp) | (R)-mevalonate + ATP → (R)-5-phosphomevalonic acid + ADP + H+ | cytoplasm | 2.7.1.36 | YALI0B16038g | -
phosphomevalonate kinase | (R)-5-phosphomevalonic acid + ATP → (R)-5-diphosphomevalonic acid + ADP | cytoplasm | 2.7.4.2 | YALI0E06193g | -
mevalonate pyrophoshate decarboxylase | (R)-5-diphosphomevalonic acid + ATP → ADP + CO2 + isopentenyl diphosphate + phosphate | cytoplasm | 4.1.1.33 | YALI0F05632g | -
dimethylallyltranstransferase | isopentenyl diphosphate + prenyl diphosphate → diphosphate + geranyl diphosphate | cytoplasm | 2.5.1.1, 2.5.1.10 | YALI0E05753g | -
geranyltranstransferase | geranyl diphosphate + isopentenyl diphosphate → farnesyl diphosphate + diphosphate | cytoplasm | 2.5.1.1, 2.5.1.10 | YALI0E05753g | -
farnesyltranstransferase | farnesyl diphosphate + isopentenyl diphosphate → geranylgeranyl diphosphate + diphosphate | cytoplasm | 2.5.1.-, 2.5.1.1, 2.5.1.10, 2.5.1.29 | YALI0D17050g | 7665600
squalene synthase | 2 farnesyl diphosphate + H+ + NADPH → 2 diphosphate + NADP(+) + squalene | cytoplasm | 2.5.1.21 | YALI0A10076g | -
aldehyde dehydrogenase (indole-3-acetaldehyde, NADP) | H2O + indol-3-ylacetaldehyde + NADP(+) → 2 H+ + indole-3-acetate + NADPH | cytoplasm | 1.2.1.4 | YALI0C03025g or YALI0D07942g or YALI0E00264g or YALI0F04444g | -
C-3 sterol dehydrogenase | NADP(+) + zymosterol intermediate 1c → CO2 + H+ + NADPH + zymosterol intermediate 2 | cytoplasm | 1.1.1.170 | YALI0C22165g | 22194828
C-3 sterol keto reductase (zymosterol) | H+ + NADPH + zymosterol intermediate 2 → NADP(+) + zymosterol | cytoplasm | 1.1.1.270 | YALI0B17644g | -
glucose 6-phosphate dehydrogenase | D-glucose 6-phosphate + NADP(+) → 6-O-phosphono-D-glucono-1,5-lactone + H+ + NADPH | cytoplasm | 1.1.1.49 | YALI0E22649g | 2269430
6-phosphogluconolactonase | 6-O-phosphono-D-glucono-1,5-lactone + H2O → 6-phospho-D-gluconate + H+ | cytoplasm | 3.1.1.31 | YALI0C19085g or YALI0E11671g | 14454532
phosphogluconate dehydrogenase | 6-phospho-D-gluconate + NADP(+) → CO2 + D-ribulose 5-phosphate + NADPH | cytoplasm | 1.1.1.44 | YALI0B15598g | 24626
ribose-5-phosphate isomerase | D-ribulose 5-phosphate ⇌ ribose-5-phosphate | cytoplasm | 5.3.1.6 | YALI0B06941g | 9763699
phosphopentomutase | alpha-D-ribose 1-phosphate ⇌ ribose-5-phosphate | cytoplasm | 5.4.2.2, 5.4.2.7 | YALI0E02090g or YALI0E02244g | -
phosphoribosylpyrophosphate synthetase | ATP + ribose-5-phosphate → AMP + H+ + PRPP | cytoplasm | 2.7.6.1 | (YALI0E32351g and YALI0B00836g) or (YALI0F25047g and YALI0B13552g) | 10212224
anthranilate phosphoribosyltransferase | anthranilate + PRPP → diphosphate + N-(5-phospho-beta-D-ribosyl)anthranilate | cytoplasm | 2.4.2.18 | YALI0D27170g | -
phosphoribosylanthranilate isomerase | N-(5-phospho-beta-D-ribosyl)anthranilate → 1-(2-carboxyphenylamino)-1-deoxy-D-ribulose 5-phosphate | cytoplasm | 5.3.1.24 | YALI0B07667g | 348687
indole-3-glycerol-phosphate synthase | 1-(2-carboxyphenylamino)-1-deoxy-D-ribulose 5-phosphate + H+ → 1-C-(indol-3-yl)glycerol 3-phosphate + CO2 + H2O | cytoplasm | 4.1.1.48, 4.1.3.27 | YALI0D11110g | 6323449
tryptophan synthase (indoleglycerol phosphate) | 1-C-(indol-3-yl)glycerol 3-phosphate + L-serine → glyceraldehyde 3-phosphate + H2O + L-tryptophan | cytoplasm | 4.2.1.20 | YALI0F24893g | 6342605
fructose-bisphosphate aldolase | D-fructose 1,6-bisphosphate ⇌ dihydroxyacetone phosphate + glyceraldehyde 3-phosphate | cytoplasm | 4.1.2.13 | YALI0E26004g | 8435847
D-fructose 1-phosphate D-glyceraldehyde-3-phosphate-lyase | D-fructose 1-phosphate ⇌ D-glyceraldehyde + dihydroxyacetone phosphate | cytoplasm | 4.1.2.13 | YALI0E26004g | -
sedoheptulose 1,7-bisphosphate D-glyceraldehyde-3-phosphate-lyase | sedoheptulose 1,7-bisphosphate ⇌ D-erythrose 4-phosphate + dihydroxyacetone phosphate | cytoplasm | 4.1.2.13 | YALI0E26004g | -
3-deoxy-D-arabino-heptulosonate 7-phosphate synthetase | D-erythrose 4-phosphate + H2O + phosphoenolpyruvate → 7-phospho-2-dehydro-3-deoxy-D-arabino-heptonic acid + phosphate | cytoplasm | 2.5.1.54 | YALI0B20020g or YALI0C06952g | 2880280
3-dehydroquinate synthase | 7-phospho-2-dehydro-3-deoxy-D-arabino-heptonic acid → 3-dehydroquinate + phosphate | cytoplasm | 1.1.1.25, 2.5.1.19, 2.7.1.71, 4.2.1.10, 4.2.3.4 | YALI0F12639g | 6355828
3-dehydroquinate dehydratase | 3-dehydroquinate → 3-dehydroshikimate + H2O | cytoplasm | 1.1.1.25, 2.5.1.19, 2.7.1.71, 4.2.1.10, 4.2.3.4 | YALI0F12639g | -
shikimate dehydrogenase | 3-dehydroshikimate + H+ + NADPH → NADP(+) + shikimate | cytoplasm | 1.1.1.25, 2.5.1.19, 2.7.1.71, 4.2.1.10, 4.2.3.4 | YALI0F12639g | 6355828
isocitrate dehydrogenase (NADP) | isocitrate + NADP(+) → 2-oxoglutarate + CO2 + NADPH | cytoplasm | 1.1.1.42 | YALI0F04095g | 9175438
glutamate synthase (NADH2) | 2-oxoglutarate + H+ + L-glutamine + NADH → 2 L-glutamate + NAD | cytoplasm | 1.4.1.14 | YALI0B19998g | 9657994
histidinol-phosphate transaminase | 3-(imidazol-4-yl)-2-oxopropyl dihydrogen phosphate + L-glutamate → 2-oxoglutarate + L-histidinol phosphate | cytoplasm | 2.6.1.9 | YALI0E01254g | -
isoleucine transaminase | 2-oxoglutarate + L-isoleucine ⇌ (S)-3-methyl-2-oxopentanoate + L-glutamate | cytoplasm | 2.6.1.42 | YALI0F19910g | 8798704
3-methyl-2-oxopentanoate decarboxylase | (S)-3-methyl-2-oxopentanoate + H+ → 2-methylbutanal + CO2 | cytoplasm | 4.1.1.-, 4.1.1.1, 4.1.1.43, 4.1.1.74 | YALI0D06930g or YALI0D10131g | 12902239
aldehyde dehydrogenase (2-methylbutanol, NAD) | 2-methylbutanal + H+ + NADH → 2-methylbutanol + NAD | cytoplasm | 1.1.1.-, 1.1.1.1, 1.1.1.284 | YALI0A15147g or YALI0A16379g or YALI0D25630g or YALI0E07766g or YALI0E17787g or YALI0F09603g | 12702265
aldehyde dehydrogenase (2-methylbutanol, NADP) | 2-methylbutanal + H+ + NADPH → 2-methylbutanol + NADP(+) | cytoplasm | 1.1.1.-, 1.1.1.2 | YALI0A15906g or YALI0B07117g or YALI0B21780g or YALI0C09119g or YALI0C13508g or YALI0D04092g or YALI0E18348g or YALI0F06974g or YALI0F18590g | 12210903, 12423374
prephenate dehydrogenase (NADP) | NADP(+) + prephenate → 3-(4-hydroxyphenyl)pyruvate + CO2 + NADPH | cytoplasm | 1.3.1.13 | YALI0F17644g | 2697638
tyrosine transaminase | 3-(4-hydroxyphenyl)pyruvate + L-glutamate ⇌ 2-oxoglutarate + L-tyrosine | cytoplasm | 2.6.1.39, 2.6.1.57 | YALI0E20977g | 9491082, 9491083
L-erythro-4-hydroxyglutamate:2-oxoglutarate aminotransferase | 2-oxoglutarate + erythro-4-hydroxy-L-glutamic acid → L-glutamate + 4-hydroxy-2-oxoglutarate | cytoplasm | 2.6.1.1 | YALI0B02178g or YALI0F29337g | -
phenylalanine transaminase | 2-oxoglutarate + L-phenylalanine ⇌ keto-phenylpyruvate + L-glutamate | cytoplasm | 2.6.1.39, 2.6.1.57 | YALI0E20977g | 9491082, 9491083
phenylalanine transaminase | L-phenylalanine + pyruvate ⇌ keto-phenylpyruvate + L-alanine | cytoplasm | 2.6.1.57, 2.6.1.7 | YALI0C05258g | 9491082, 9491083
tryptophan transaminase | keto-phenylpyruvate + L-tryptophan → indole-3-pyruvate + L-phenylalanine | cytoplasm | 2.6.1.57, 2.6.1.7 | YALI0C05258g | 9491082, 9491083
indole-3-pyruvate decarboxylase | H+ + indole-3-pyruvate → CO2 + indol-3-ylacetaldehyde | cytoplasm | 4.1.1.-, 4.1.1.1, 4.1.1.43, 4.1.1.74 | YALI0D06930g or YALI0D10131g | 12902239
aldehyde dehydrogenase (tryptophol, NAD) | H+ + indol-3-ylacetaldehyde + NADH → NAD + tryptophol | cytoplasm | 1.1.1.-, 1.1.1.1, 1.1.1.284 | YALI0A15147g or YALI0A16379g or YALI0D25630g or YALI0E07766g or YALI0E17787g or YALI0F09603g | 12702265
alanine glyoxylate aminotransferase | glyoxylate + L-alanine → L-glycine + pyruvate | cytoplasm | 2.6.1.44 | YALI0E16643g | -
glycine hydroxymethyltransferase | L-serine + THF ⇌ 5,10-methylenetetrahydrofolate + H2O + L-glycine | cytoplasm | 2.1.2.1 | YALI0D22484g or YALI0E16346g | 8852837
phosphoribosylglycinamidine synthetase | 5-phosphoribosylamine + ATP + L-glycine → 5-phospho-ribosyl-glycineamide + ADP + H+ + phosphate | cytoplasm | 6.3.3.1, 6.3.4.13 | YALI0F21010g | -
glycinamide ribotide transformylase | 10-formyl-THF + 5-phospho-ribosyl-glycineamide → 5'-phosphoribosyl-N-formylglycineamide + H+ + THF | cytoplasm | 2.1.2.2 | YALI0D03069g | -
5'-phosphoribosylformyl glycinamidine synthetase | 5'-phosphoribosyl-N-formylglycineamide + ATP + H2O + L-glutamine → 5'-phosphoribosyl-N-formylglycineamidine + ADP + H+ + L-glutamate + phosphate | cytoplasm | 6.3.5.3 | YALI0F30019g | -
phopshoribosylaminoimidazole synthetase | 5'-phosphoribosyl-N-formylglycineamidine + ATP → 5'-phosphoribosyl-5-aminoimidazole + ADP + 2 H+ + phosphate | cytoplasm | 6.3.3.1, 6.3.4.13 | YALI0F21010g | -
phosphoserine transaminase | 3-phospho-hydroxypyruvate + L-glutamate → 2-oxoglutarate + 3-phospho-serine | cytoplasm | 2.6.1.52 | YALI0F06468g | 8017107
ornithine transaminase | 2-oxoglutarate + ornithine → L-glutamate + L-glutamic 5-semialdehyde | cytoplasm | 2.6.1.13 | YALI0C04433g | -
saccharopine dehydrogenase (NADP, L-glutamate forming) | H+ + L-allysine + L-glutamate + NADPH → H2O + L-saccharopine + NADP(+) | cytoplasm | 1.5.1.10 | YALI0D22891g | 3123231
saccharopine dehydrogenase (NAD, L-lysine forming) | H2O + L-saccharopine + NAD → 2-oxoglutarate + H+ + L-lysine + NADH | cytoplasm | 1.5.1.7 | YALI0B15444g | 3928261
tryptophan transaminase | 2-oxoglutarate + L-tryptophan → indole-3-pyruvate + L-glutamate | cytoplasm | 2.6.1.39, 2.6.1.57 | YALI0E20977g | 9491082, 9491083
valine transaminase | 2-oxoglutarate + L-valine ⇌ 3-methyl-2-oxobutanoate + L-glutamate | cytoplasm | 2.6.1.42 | YALI0F19910g | 9748245
3-methyl-2-oxobutanoate decarboxylase | 3-methyl-2-oxobutanoate + H+ → CO2 + isobutyraldehyde | cytoplasm | 4.1.1.-, 4.1.1.1, 4.1.1.43, 4.1.1.74 | YALI0D06930g or YALI0D10131g | 12902239
aldehyde dehydrogenase (isobutyl alcohol, NAD) | H+ + isobutyraldehyde + NADH → isobutanol + NAD | cytoplasm | 1.1.1.-, 1.1.1.1, 1.1.1.284 | YALI0A15147g or YALI0A16379g or YALI0D25630g or YALI0E07766g or YALI0E17787g or YALI0F09603g | 12702265
phosphoserine phosphatase (L-serine) | 3-phospho-serine + H2O → L-serine + phosphate | cytoplasm | 3.1.3.3 | YALI0B20438g | 1326413
cystathionine beta-synthase | L-homocysteine + L-serine → H2O + L-cystathionine | cytoplasm | 4.2.1.22 | YALI0E09108g | 10766767
cystathionine g-lyase | H2O + L-cystathionine → 2-oxobutanoate + ammonium + L-cysteine | cytoplasm | 4.4.1.1 | YALI0D00605g or YALI0F05874g | 1577698
cystathionine gamma-synthase | L-cysteine + O-acetyl-L-homoserine → acetate + H+ + L-cystathionine | cytoplasm | 2.5.1.48 | YALI0D17402g | 10821189
O-succinylhomoserine lyase (L-cysteine) | L-cysteine + O-succinyl-L-homoserine ⇌ H+ + L-cystathionine + succinate | cytoplasm | 4.4.1.1 | YALI0D00605g or YALI0F05874g | 8511969
L-serine deaminase | L-serine → ammonium + pyruvate | cytoplasm | 4.3.1.17, 4.3.1.19 | YALI0E10307g | 2194168
pyruvate decarboxylase | H+ + pyruvate → acetaldehyde + CO2 | cytoplasm | 4.1.1.-, 4.1.1.1, 4.1.1.43, 4.1.1.74 | YALI0D06930g or YALI0D10131g | -
acetaldehyde condensation | 2 acetaldehyde → (R)-acetoin | cytoplasm | 4.1.1.-, 4.1.1.1, 4.1.1.43, 4.1.1.74 | YALI0D06930g or YALI0D10131g | 12902239
pyruvate decarboxylase (acetoin-forming) | acetaldehyde + H+ + pyruvate → (R)-acetoin + CO2 | cytoplasm | 4.1.1.-, 4.1.1.1, 4.1.1.43, 4.1.1.74 | YALI0D06930g or YALI0D10131g | 12902239
alcohol dehydrogenase, (acetaldehyde to ethanol) | acetaldehyde + H+ + NADH → ethanol + NAD | cytoplasm | 1.1.1.1 | YALI0A15147g or YALI0A16379g or YALI0D25630g or YALI0E07766g or YALI0E17787g | 12499363
alcohol dehydrogenase (ethanol to acetaldehyde) | ethanol + NAD → acetaldehyde + H+ + NADH | cytoplasm | 1.1.1.1 | YALI0A15147g or YALI0A16379g or YALI0D25630g or YALI0E07766g or YALI0E17787g | 12702265
tyrosine transaminase | 3-(4-hydroxyphenyl)pyruvate + L-alanine ⇌ L-tyrosine + pyruvate | cytoplasm | 2.6.1.57, 2.6.1.7 | YALI0C05258g | 9491082, 9491083
phosphoribosylaminoimidazolecarboxamide formyltransferase | 10-formyl-THF + AICAR ⇌ phosphoribosyl-formamido-carboxamide + THF | cytoplasm | 2.1.2.3, 3.5.4.10 | YALI0D24409g | -
inosine monophosphate cyclohydrolase | phosphoribosyl-formamido-carboxamide ⇌ H2O + IMP | cytoplasm | 2.1.2.3, 3.5.4.10 | YALI0D24409g | -
shikimate kinase | ATP + shikimate → 3-phosphoshikimic acid + ADP + H+ | cytoplasm | 1.1.1.25, 2.5.1.19, 2.7.1.71, 4.2.1.10, 4.2.3.4 | YALI0F12639g | 6355828
3-phosphoshikimate 1-carboxyvinyltransferase | 3-phosphoshikimic acid + phosphoenolpyruvate → 5-O-(1-carboxyvinyl)-3-phosphoshikimic acid + phosphate | cytoplasm | 1.1.1.25, 2.5.1.19, 2.7.1.71, 4.2.1.10, 4.2.3.4 | YALI0F12639g | 6355828
chorismate synthase | 5-O-(1-carboxyvinyl)-3-phosphoshikimic acid → chorismate + phosphate | cytoplasm | 4.2.3.5 | YALI0D17930g | 8971708
anthranilate synthase | chorismate + L-glutamine → anthranilate + H+ + L-glutamate + pyruvate | cytoplasm | 4.1.3.27 | YALI0E14751g and YALI0D11110g | 8001582
chorismate mutase | chorismate → prephenate | cytoplasm | 5.4.99.5 | YALI0E17479g | 3027508
prephenate dehydratase | H+ + prephenate → CO2 + H2O + keto-phenylpyruvate | cytoplasm | 4.2.1.51 | YALI0B17336g | 7502583
transaldolase | glyceraldehyde 3-phosphate + sedoheptulose 7-phosphate ⇌ D-erythrose 4-phosphate + D-fructose 6-phosphate | cytoplasm | 2.2.1.2 | YALI0F15587g | 8300619
transketolase 2 | D-erythrose 4-phosphate + D-xylulose 5-phosphate ⇌ D-fructose 6-phosphate + glyceraldehyde 3-phosphate | cytoplasm | 2.2.1.1 | YALI0E06479g | -
glucose-6-phosphate isomerase | D-glucose 6-phosphate ⇌ D-fructose 6-phosphate | cytoplasm | 5.3.1.9 | YALI0F07711g | 8435847
glutamine-fructose-6-phosphate transaminase | D-fructose 6-phosphate + L-glutamine → alpha-D-glucosamine 6-phosphate + L-glutamate | cytoplasm | 2.6.1.16 | YALI0B21428g | 2656689
phosphoglucosamine mutase | alpha-D-glucosamine 1-phosphate ⇌ alpha-D-glucosamine 6-phosphate | cytoplasm | 5.4.2.3 | YALI0E29579g | 8174553
mannose-6-phosphate isomerase | D-mannose 6-phosphate ⇌ D-fructose 6-phosphate | cytoplasm | 5.3.1.8 | YALI0B18348g | -
phosphofructokinase | ATP + D-fructose 6-phosphate → ADP + D-fructose 1,6-bisphosphate + H+ | cytoplasm | 2.7.1.11 | YALI0D16357g and YALI0D16357g | 3007939
fructose-bisphosphatase | D-fructose 1,6-bisphosphate + H2O → D-fructose 6-phosphate + phosphate | cytoplasm | 3.1.3.11 | YALI0A15972g | -
glyceraldehyde-3-phosphate dehydrogenase | glyceraldehyde 3-phosphate + NAD + phosphate ⇌ 1,3-bisphospho-D-glycerate + H+ + NADH | cytoplasm | 1.2.1.12 | YALI0C06369g | 3905788
diphosphoglyceromutase | 1,3-bisphospho-D-glycerate ⇌ 2,3-bisphospho-D-glyceric acid + H+ | cytoplasm | 5.4.2.11 | YALI0B02728g | 6313356
phosphoglycerate kinase | 1,3-bisphospho-D-glycerate + ADP ⇌ 3-phosphoglycerate + ATP | cytoplasm | 2.7.2.3 | YALI0D12400g | 6347186
phosphoglycerate dehydrogenase | 3-phosphoglycerate + NAD → 3-phospho-hydroxypyruvate + H+ + NADH | cytoplasm | 1.1.1.399, 1.1.1.95 | YALI0F09966g | 12525494
phosphoglycerate mutase | 3-phosphoglycerate ⇌ 2-phospho-D-glyceric acid | cytoplasm | 5.4.2.11 | YALI0B02728g | 3033435
enolase | 2-phospho-D-glyceric acid ⇌ H2O + phosphoenolpyruvate | cytoplasm | 4.2.1.11 | YALI0F16819g | 7520111
pyruvate kinase | ADP + H+ + phosphoenolpyruvate → ATP + pyruvate | cytoplasm | 2.7.1.40 | YALI0F09185g | 6185493
transketolase 1 | D-xylulose 5-phosphate + ribose-5-phosphate ⇌ glyceraldehyde 3-phosphate + sedoheptulose 7-phosphate | cytoplasm | 2.2.1.1 | YALI0E06479g | 8268320
triose-phosphate isomerase | dihydroxyacetone phosphate ⇌ glyceraldehyde 3-phosphate | cytoplasm | 5.3.1.1 | YALI0F05214g | 6759603
phosphofructokinase (s7p) | ATP + sedoheptulose 7-phosphate → ADP + H+ + sedoheptulose 1,7-bisphosphate | cytoplasm | 2.7.1.11 | YALI0D16357g and YALI0D16357g | -
sedoheptulose bisphosphatase | sedoheptulose 1,7-bisphosphate → phosphate + sedoheptulose 7-phosphate | cytoplasm | 3.1.3.37 | YALI0D09229g | 21663798, 22672422
phosphoribosylpyrophosphate amidotransferase | H2O + L-glutamine + PRPP → 5-phosphoribosylamine + diphosphate + L-glutamate | cytoplasm | 2.4.2.14 | YALI0B15304g | -
ribulose 5-phosphate 3-epimerase | D-ribulose 5-phosphate ⇌ D-xylulose 5-phosphate | cytoplasm | 5.1.3.1 | YALI0C11880g | 9032985
S-adenosyl-methionine delta-24-sterol-c-methyltransferase | S-adenosyl-L-methionine + zymosterol → fecosterol + H+ + S-adenosyl-L-homocysteine | cytoplasm | 2.1.1.41 | YALI0F08701g | -
C-8 sterol isomerase | fecosterol → episterol | cytoplasm | 5.-.-.- | YALI0B17204g or YALI0E32065g | -
C-5 sterol desaturase | episterol + H+ + NADPH + oxygen → ergosta-5,7,24(28)-trien-3beta-ol + 2 H2O + NADP(+) | cytoplasm | 1.14.19.20 | YALI0D20878g | -
C-22 sterol desaturase (NADP) | ergosta-5,7,24(28)-trien-3beta-ol + H+ + NADPH + oxygen → ergosta-5,7,22,24(28)-tetraen-3beta-ol + 2 H2O + NADP(+) | cytoplasm | 1.14.19.41 | YALI0A18062g | -
isopentenyl-diphosphate D-isomerase | isopentenyl diphosphate ⇌ prenyl diphosphate | cytoplasm | 5.3.3.2 | YALI0F04015g | -
mevalonate kinase (ctp) | (R)-mevalonate + CTP → (R)-5-phosphomevalonic acid + CDP + H+ | cytoplasm | 2.7.1.36 | YALI0B16038g | -
nucleoside diphosphate kinase | ATP + CDP → ADP + CTP | cytoplasm | 2.7.4.6 | YALI0F09229g | -
mevalonate kinase (gtp) | (R)-mevalonate + GTP → (R)-5-phosphomevalonic acid + GDP + H+ | cytoplasm | 2.7.1.36 | YALI0B16038g | -
mevalonate kinase (UTP) | (R)-mevalonate + UTP → (R)-5-phosphomevalonic acid + H+ + UDP | cytoplasm | 2.7.1.36 | YALI0B16038g | -
homoserine O-trans-acetylase | acetyl-CoA + L-homoserine → CoA + O-acetyl-L-homoserine | cytoplasm | 2.3.1.31 | YALI0E00836g | 16232856
O-acetylhomoserine (thiol)-lyase | methanethiol + O-acetyl-L-homoserine → acetate + H+ + L-methionine | cytoplasm | 2.5.1.47, 2.5.1.49 | YALI0D25168g | 15042590
O-acetylhomoserine (thiol)-lyase | hydrogen sulfide + O-acetyl-L-homoserine → acetate + H+ + L-homocysteine | cytoplasm | 2.5.1.47, 2.5.1.49 | YALI0D25168g | 15042590
malate dehydrogenase, cytoplasmic | (S)-malate + NAD ⇌ H+ + NADH + oxaloacetate | cytoplasm | 1.1.1.37 | YALI0E14190g | 11914276
phosphoenolpyruvate carboxykinase | ATP + oxaloacetate → ADP + CO2 + phosphoenolpyruvate | cytoplasm | 4.1.1.49 | YALI0C16995g | -
L-aminoadipate-semialdehyde dehydrogenase (NADPH) | ATP + H+ + L-2-aminoadipate + NADPH → AMP + diphosphate + L-allysine + NADP(+) | cytoplasm | 1.2.1.31, 1.2.1.95, 2.7.8.7 | YALI0E06457g and YALI0E09306g | 3928261
2-oxo-4-methyl-3-carboxypentanoate decarboxylation | (2S)-2-isopropyl-3-oxosuccinate + H+ → 4-methyl-2-oxopentanoate + CO2 | mitochondrion | 2.6.1.42 | YALI0D01265g | -
leucine transaminase | 2-oxoglutarate + L-leucine ⇌ 4-methyl-2-oxopentanoate + L-glutamate | mitochondrion | 2.6.1.42 | YALI0D01265g | 8798704
acteylornithine transaminase | 2-acetamido-5-oxopentanoate + L-glutamate → 2-oxoglutarate + N(2)-acetyl-L-ornithine | mitochondrion | 2.6.1.11 | YALI0D22847g | -
isoleucine transaminase | 2-oxoglutarate + L-isoleucine ⇌ (S)-3-methyl-2-oxopentanoate + L-glutamate | mitochondrion | 2.6.1.42 | YALI0D01265g | 8798704
aspartate transaminase | L-glutamate + oxaloacetate → 2-oxoglutarate + L-aspartate | mitochondrion | 2.6.1.1 | YALI0B02178g or YALI0F29337g | 1482685
L-erythro-4-hydroxyglutamate:2-oxoglutarate aminotransferase | 2-oxoglutarate + erythro-4-hydroxy-L-glutamic acid → L-glutamate + 4-hydroxy-2-oxoglutarate | mitochondrion | 2.6.1.1 | YALI0B02178g or YALI0F29337g | -
N-acteylglutamate synthase | acetyl-CoA + L-glutamate → CoA + H+ + N-acetyl-L-glutamate | mitochondrion | 2.3.1.1, 2.3.1.35 | YALI0E13057g | -
acetylglutamate kinase | ATP + N-acetyl-L-glutamate → ADP + N-acetyl-L-gamma-glutamyl phosphate | mitochondrion | 1.2.1.38, 2.7.2.8 | YALI0B17666g | -
N-acetyl-g-glutamyl-phosphate reductase | H+ + N-acetyl-L-gamma-glutamyl phosphate + NADPH → 2-acetamido-5-oxopentanoate + NADP(+) + phosphate | mitochondrion | 1.2.1.38, 2.7.2.8 | YALI0B17666g | -
aldehyde dehydrogenase (acetylaldehyde, NADP) | acetaldehyde + H2O + NADP(+) → acetate + 2 H+ + NADPH | mitochondrion | 1.2.1.5 | YALI0C03025g or YALI0D07942g or YALI0E00264g or YALI0F04444g | 15256563
acetyl-CoA synthetase | acetate + ATP + CoA → acetyl-CoA + AMP + diphosphate | mitochondrion | 6.2.1.1 | YALI0F05962g | -
acetyl-CoA C-acetyltransferase | 2 acetyl-CoA → acetoacetyl-CoA + CoA | mitochondrion | 2.3.1.9 | YALI0B08536g or YALI0E11099g | -